Transport in an organism or community that the file does not name (part 46 of 70)
Subsystem of HepG2_ecModel_batch_MEM (SysBioChalmers/EnzymeConstrained_humanModels), a genome-scale metabolic model of an organism or community that the file does not name. It holds 16366 reactions and 2060 genes.
The model file names no subsystems; reactions are grouped by the subsystem or pathway that their identifiers have in BiGG, VMH, KEGG or MetaCyc, so a group may be only a fragment of its pathway.

- 65.6732 prot_pool [peroxisome] → prot_Q9BYV7 [extracellular]. draw_prot_Q9BYV7, encoded by BCO2.
- pmet_HMR_1985 [cytosol] + 0.0524109 prot_Q9BYV7 [extracellular] → 4-androstene-3,17-dione [cytosol] + acetate [cytosol] + H2O [cytosol] + NADP+ [cytosol]. (No2), no gene assigned.
- 287.594 prot_pool [peroxisome] → prot_Q9BYW2 [extracellular]. draw_prot_Q9BYW2, encoded by SETD2.
- pmet_HMR_6975 [cytosol] + 0.0455373 prot_Q9BYW2 [extracellular] → N6-methyl-L-lysine [cytosol] + SAH [cytosol]. (No19), no gene assigned.
- 0.0455373 prot_Q9BYW2 [extracellular] + pmet_HMR_6976 [cytosol] → N6,N6-dimethyl-L-lysine [cytosol] + SAH [cytosol]. (No19), no gene assigned.
- 0.0455373 prot_Q9BYW2 [extracellular] + pmet_HMR_6977 [cytosol] → N6,N6,N6-trimethyl-L-lysine [cytosol] + SAH [cytosol]. (No19), no gene assigned.
- 0.0455373 prot_Q9BYW2 [extracellular] + pmet_HMR_8025 [nucleus] → histone-N6-methyl-L-lysine [nucleus] + SAH [nucleus]. (No21), no gene assigned.
- 0.0455373 prot_Q9BYW2 [extracellular] + pmet_HMR_8026 [nucleus] → N6,N6-dimethyl-L-lysine [nucleus] + SAH [nucleus]. (No21), no gene assigned.
- 0.0455373 prot_Q9BYW2 [extracellular] + pmet_HMR_8027 [nucleus] → N6,N6,N6-trimethyl-L-lysine [nucleus] + SAH [nucleus]. (No21), no gene assigned.
- 116.688 prot_pool [peroxisome] → prot_Q9BYX4 [extracellular]. draw_prot_Q9BYX4, encoded by IFIH1.
- pmet_HMR_6916 [mitochondria] + 1.25125e-05 prot_Q9BYX4 [extracellular] → ATP [mitochondria] + 4 H+ [mitochondria] + H2O [mitochondria]. (No53), no gene assigned.
- 62.6801 prot_pool [peroxisome] → prot_Q9BZ23 [extracellular]. draw_prot_Q9BZ23, encoded by PANK2.
- pmet_HMR_4714 [cytosol] + 0.000131027 prot_Q9BZ23 [extracellular] → ADP [cytosol] + phosphopantetheine [cytosol]. (No2), no gene assigned.
- 0.000131027 prot_Q9BZ23 [extracellular] + pmet_HMR_4715 [mitochondria] → ADP [mitochondria] + phosphopantetheine [mitochondria]. (No2), no gene assigned.
- 0.000131027 prot_Q9BZ23 [extracellular] + pmet_HMR_4718 [cytosol] → ADP [cytosol] + D-4-phosphopantothenate [cytosol]. (No2), no gene assigned.
- 1.09273 prot_Q9BZ23 [extracellular] + pmet_HMR_4730 [cytosol] → ATP [cytosol] + N-pantothenoylcysteine [cytosol]. (No2), no gene assigned.
- 1.09273 prot_Q9BZ23 [extracellular] + pmet_HMR_4731 [mitochondria] → ATP [mitochondria] + N-pantothenoylcysteine [mitochondria]. (No2), no gene assigned.
- 0.000131027 prot_Q9BZ23 [extracellular] + pmet_HMR_4730_REV [cytosol] → (R)-4-phosphopantothenoyl-cysteine [cytosol] + ADP [cytosol]. (reversible) (No2), no gene assigned.
- 0.000131027 prot_Q9BZ23 [extracellular] + pmet_HMR_4731_REV [mitochondria] → (R)-4-phosphopantothenoyl-cysteine [mitochondria] + ADP [mitochondria]. (reversible) (No2), no gene assigned.
- 161.611 prot_pool [peroxisome] → prot_Q9BZ95 [extracellular]. draw_prot_Q9BZ95, encoded by WHSC1L1 [NSD3].
- pmet_HMR_6975 [cytosol] + 0.0455373 prot_Q9BZ95 [extracellular] → N6-methyl-L-lysine [cytosol] + SAH [cytosol]. (No14), no gene assigned.
- 0.0455373 prot_Q9BZ95 [extracellular] + pmet_HMR_6976 [cytosol] → N6,N6-dimethyl-L-lysine [cytosol] + SAH [cytosol]. (No14), no gene assigned.
- 0.0455373 prot_Q9BZ95 [extracellular] + pmet_HMR_6977 [cytosol] → N6,N6,N6-trimethyl-L-lysine [cytosol] + SAH [cytosol]. (No14), no gene assigned.
- 0.0455373 prot_Q9BZ95 [extracellular] + pmet_HMR_8025 [nucleus] → histone-N6-methyl-L-lysine [nucleus] + SAH [nucleus]. (No16), no gene assigned.
- 0.0455373 prot_Q9BZ95 [extracellular] + pmet_HMR_8026 [nucleus] → N6,N6-dimethyl-L-lysine [nucleus] + SAH [nucleus]. (No16), no gene assigned.
- 0.0455373 prot_Q9BZ95 [extracellular] + pmet_HMR_8027 [nucleus] → N6,N6,N6-trimethyl-L-lysine [nucleus] + SAH [nucleus]. (No16), no gene assigned.
- 96.7496 prot_pool [peroxisome] → prot_Q9BZL6 [extracellular]. draw_prot_Q9BZL6, encoded by PRKD2.
- pmet_HMR_9577 [cytosol] + 2.80584e-05 prot_Q9BZL6 [extracellular] → ADP [cytosol] + phosphoprotein [cytosol]. (No74), no gene assigned.
- 21.067 prot_pool [peroxisome] → prot_Q9BZM1 [extracellular]. draw_prot_Q9BZM1, encoded by PLA2G12A.
- pmet_HMR_5254 [lysosome] + 1.32749e-08 prot_Q9BZM1 [extracellular] → 2-lysolecithin pool [lysosome] + fatty acid-LD-PC pool [lysosome]. (No2), no gene assigned.
- 1.32749e-08 prot_Q9BZM1 [extracellular] + pmet_HMR_0630 [cytosol] → 2-lysolecithin pool [cytosol] + fatty acid-LD-PC pool [cytosol]. (No2), no gene assigned.
- 1.32749e-08 prot_Q9BZM1 [extracellular] + pmet_HMR_0643 [cytosol] → 1-acyl-PE pool [cytosol] + fatty acid-LD-PE pool [cytosol]. (No2), no gene assigned.
- 1.32749e-08 prot_Q9BZM1 [extracellular] + pmet_HMR_7603 [cytosol] → 1-(1-alkenyl)-sn-glycero-3-phosphoethanolamine [cytosol] + fatty acid-LD-TG2 pool [cytosol]. (No2), no gene assigned.
- 1.32749e-08 prot_Q9BZM1 [extracellular] + pmet_HMR_7615 [cytosol] → 1-organyl-2-lyso-sn-glycero-3-phosphocholine [cytosol] + fatty acid-LD-TG2 pool [cytosol]. (No2), no gene assigned.
- 29.2988 prot_pool [peroxisome] → prot_Q9BZX2 [extracellular]. draw_prot_Q9BZX2, encoded by UCK2.
- pmet_HMR_5301 [cytosol] + 8.68056e-05 prot_Q9BZX2 [extracellular] → GDP [cytosol] + UMP [cytosol]. (No2), no gene assigned.
- 8.68056e-05 prot_Q9BZX2 [extracellular] + pmet_HMR_3969 [cytosol] → IDP [cytosol] + UMP [cytosol]. (No2), no gene assigned.
- 8.68056e-05 prot_Q9BZX2 [extracellular] + pmet_HMR_4676 [cytosol] → CMP [cytosol] + dUDP [cytosol]. (No2), no gene assigned.
- 8.68056e-05 prot_Q9BZX2 [extracellular] + pmet_HMR_5299 [cytosol] → ADP [cytosol] + UMP [cytosol]. (No2), no gene assigned.
- 8.68056e-05 prot_Q9BZX2 [extracellular] + pmet_HMR_5352 [cytosol] → dUDP [cytosol] + UMP [cytosol]. (No2), no gene assigned.
- 8.68056e-05 prot_Q9BZX2 [extracellular] + pmet_HMR_4180 [cytosol] → ADP [cytosol] + CMP [cytosol]. (No2), no gene assigned.
- 77.5442 prot_pool [peroxisome] → prot_Q9C0B5 [extracellular]. draw_prot_Q9C0B5, encoded by ZDHHC5.
- pmet_HMR_1088 [cytosol] + 9.4162e-06 prot_Q9C0B5 [extracellular] → acetyl-CoA [cytosol] + leukotriene E4 [cytosol]. (No27), no gene assigned.
- 9.4162e-06 prot_Q9C0B5 [extracellular] + pmet_HMR_1091 [nucleus] → acetyl-CoA [nucleus] + leukotriene E4 [nucleus]. (No27), no gene assigned.
- 7.21501e-06 prot_Q9C0B5 [extracellular] + pmet_HMR_1088_REV [cytosol] → CoA [cytosol] + N-acetyl-LTE4 [cytosol]. (reversible) (No27), no gene assigned.
- 7.21501e-06 prot_Q9C0B5 [extracellular] + pmet_HMR_1091_REV [nucleus] → CoA [nucleus] + N-acetyl-LTE4 [nucleus]. (reversible) (No27), no gene assigned.
- 45.2283 prot_pool [peroxisome] → prot_Q9C0D9 [extracellular]. draw_prot_Q9C0D9, encoded by EPT1 [SELENOI].
- pmet_HMR_7599 [cytosol] + 0.00469755 prot_Q9C0D9 [extracellular] → 1-alkyl-2-acylglycerophosphoethanolamine [cytosol] + CMP [cytosol]. (No2), no gene assigned.
- 0.00469755 prot_Q9C0D9 [extracellular] + pmet_HMR_0614 [cytosol] → CMP [cytosol] + PE-LD pool [cytosol]. (No2), no gene assigned.
- 0.00469755 prot_Q9C0D9 [extracellular] + pmet_HMR_0615 [cytosol] → CMP [cytosol] + PE-PS-LD pool [cytosol]. (No2), no gene assigned.
- CO2 [cytosol] + PE-PS-LD pool [cytosol] + 0.00520833 prot_Q9UG56 [extracellular] → PS-LD pool [cytosol]. (No1), encoded by PISD.
- 0.00469755 prot_Q9C0D9 [extracellular] + pmet_HMR_7604 [cytosol] → CMP [cytosol] + O-1-alk-1-enyl-2-acyl-sn-glycero-3-phosphoethanolamine [cytosol]. (No2), no gene assigned.
- 0.00469755 prot_Q9C0D9 [extracellular] + pmet_HMR_7604_REV [cytosol] → 1-alkenyl-2-acylglycerol [cytosol] + CDP-ethanolamine [cytosol]. (reversible) (No2), no gene assigned.
- 86.1468 prot_pool [peroxisome] → prot_Q9C0I1 [extracellular]. draw_prot_Q9C0I1, encoded by MTMR12.
- pmet_HMR_6543 [cytosol] + 2.86074e-07 prot_Q9C0I1 [extracellular] → PI pool [cytosol] + Pi [cytosol]. (No1), no gene assigned.
- 96.3309 prot_pool [peroxisome] → prot_Q9GZR7 [extracellular]. draw_prot_Q9GZR7, encoded by DDX24.
- 53.9617 prot_pool [peroxisome] → prot_Q9GZS1 [extracellular]. draw_prot_Q9GZS1, encoded by POLR1E.
- pmet_HMR_7161 [cytosol] + 9.27644e-07 prot_Q9GZS1 [extracellular] → PPi [cytosol] + RNA [cytosol]. (No22), no gene assigned.
- 46.1604 prot_pool [peroxisome] → prot_Q9GZS9 [extracellular]. draw_prot_Q9GZS9, encoded by CHST5.
- pmet_HMR_7339 [Golgi apparatus] + 0.000534188 prot_Q9GZS9 [extracellular] → keratan sulfate I biosynthesis, precursor 5 [Golgi apparatus] + PAP [Golgi apparatus]. (No1), no gene assigned.
- 0.000534188 prot_Q9GZS9 [extracellular] + pmet_HMR_7342 [Golgi apparatus] → keratan sulfate I biosynthesis, precursor 8 [Golgi apparatus] + PAP [Golgi apparatus]. (No1), no gene assigned.
- 0.000534188 prot_Q9GZS9 [extracellular] + pmet_HMR_7345 [Golgi apparatus] → keratan sulfate I biosynthesis, precursor 11 [Golgi apparatus] + PAP [Golgi apparatus]. (No1), no gene assigned.
- 0.000534188 prot_Q9GZS9 [extracellular] + pmet_HMR_7348 [Golgi apparatus] → keratan sulfate I biosynthesis, precursor 14 [Golgi apparatus] + PAP [Golgi apparatus]. (No1), no gene assigned.
- 0.000534188 prot_Q9GZS9 [extracellular] + pmet_HMR_7351 [Golgi apparatus] → keratan sulfate I biosynthesis, precursor 17 [Golgi apparatus] + PAP [Golgi apparatus]. (No1), no gene assigned.
- 0.000534188 prot_Q9GZS9 [extracellular] + pmet_HMR_7354 [Golgi apparatus] → keratan sulfate I biosynthesis, precursor 20 [Golgi apparatus] + PAP [Golgi apparatus]. (No1), no gene assigned.
- 0.000534188 prot_Q9GZS9 [extracellular] + pmet_HMR_7357 [Golgi apparatus] → keratan sulfate I biosynthesis, precursor 23 [Golgi apparatus] + PAP [Golgi apparatus]. (No1), no gene assigned.
- 0.000534188 prot_Q9GZS9 [extracellular] + pmet_HMR_7360 [Golgi apparatus] → keratan sulfate I biosynthesis, precursor 26 [Golgi apparatus] + PAP [Golgi apparatus]. (No1), no gene assigned.
- 0.000534188 prot_Q9GZS9 [extracellular] + pmet_HMR_7363 [Golgi apparatus] → keratan sulfate I biosynthesis, precursor 29 [Golgi apparatus] + PAP [Golgi apparatus]. (No1), no gene assigned.
- 0.000534188 prot_Q9GZS9 [extracellular] + pmet_HMR_7366 [Golgi apparatus] → keratan sulfate I biosynthesis, precursor 32 [Golgi apparatus] + PAP [Golgi apparatus]. (No1), no gene assigned.
- 0.000534188 prot_Q9GZS9 [extracellular] + pmet_HMR_7369 [Golgi apparatus] → keratan sulfate I biosynthesis, precursor 35 [Golgi apparatus] + PAP [Golgi apparatus]. (No1), no gene assigned.
- 0.000534188 prot_Q9GZS9 [extracellular] + pmet_HMR_7447 [Golgi apparatus] → keratan sulfate II biosynthesis, precursor 6 [Golgi apparatus] + PAP [Golgi apparatus]. (No1), no gene assigned.
- 0.000534188 prot_Q9GZS9 [extracellular] + pmet_HMR_7450 [Golgi apparatus] → keratan sulfate II biosynthesis, precursor 9 [Golgi apparatus] + PAP [Golgi apparatus]. (No1), no gene assigned.
- 0.000534188 prot_Q9GZS9 [extracellular] + pmet_HMR_7476 [Golgi apparatus] → keratan sulfate II (core 4-linked), biosynthesis, precursor 6 [Golgi apparatus] + PAP [Golgi apparatus]. (No1), no gene assigned.
- 0.000534188 prot_Q9GZS9 [extracellular] + pmet_HMR_7479 [Golgi apparatus] → keratan sulfate II (core 4-linked), biosynthesis, precursor 9 [Golgi apparatus] + PAP [Golgi apparatus]. (No1), no gene assigned.
- 36.5659 prot_pool [peroxisome] → prot_Q9GZT4 [extracellular]. draw_prot_Q9GZT4, encoded by SRR.
- pmet_HMR_3883 [cytosol] + 0.000197006 prot_Q9GZT4 [extracellular] → NH3 [cytosol] + pyruvate [cytosol]. (No2), no gene assigned.
- 0.000197006 prot_Q9GZT4 [extracellular] + pmet_HMR_3974 [cytosol] → NH3 [cytosol] + pyruvate [cytosol]. (No2), no gene assigned.
- 0.000197006 prot_Q9GZT4 [extracellular] + pmet_HMR_4200 [cytosol] → dehydroalanine [cytosol] + H2O [cytosol]. (No2), no gene assigned.
- 29.2031 prot_pool [peroxisome] → prot_Q9GZU7 [extracellular]. draw_prot_Q9GZU7, encoded by CTDSP1.
- pmet_HMR_9578 [cytosol] + 1.63399e-06 prot_Q9GZU7 [extracellular] → [protein] [cytosol] + Pi [cytosol]. (No38), no gene assigned.
- 44.1011 prot_pool [peroxisome] → prot_Q9GZV5 [extracellular]. draw_prot_Q9GZV5, encoded by TAZ.
- 44.0987 prot_pool [peroxisome] → prot_Q9GZX3 [extracellular]. draw_prot_Q9GZX3, encoded by CHST6.
- pmet_HMR_7339 [Golgi apparatus] + 0.000534188 prot_Q9GZX3 [extracellular] → keratan sulfate I biosynthesis, precursor 5 [Golgi apparatus] + PAP [Golgi apparatus]. (No4), no gene assigned.
- 0.000534188 prot_Q9GZX3 [extracellular] + pmet_HMR_7342 [Golgi apparatus] → keratan sulfate I biosynthesis, precursor 8 [Golgi apparatus] + PAP [Golgi apparatus]. (No4), no gene assigned.
- 0.000534188 prot_Q9GZX3 [extracellular] + pmet_HMR_7345 [Golgi apparatus] → keratan sulfate I biosynthesis, precursor 11 [Golgi apparatus] + PAP [Golgi apparatus]. (No4), no gene assigned.
- 0.000534188 prot_Q9GZX3 [extracellular] + pmet_HMR_7348 [Golgi apparatus] → keratan sulfate I biosynthesis, precursor 14 [Golgi apparatus] + PAP [Golgi apparatus]. (No4), no gene assigned.
- 0.000534188 prot_Q9GZX3 [extracellular] + pmet_HMR_7351 [Golgi apparatus] → keratan sulfate I biosynthesis, precursor 17 [Golgi apparatus] + PAP [Golgi apparatus]. (No4), no gene assigned.
- 0.000534188 prot_Q9GZX3 [extracellular] + pmet_HMR_7354 [Golgi apparatus] → keratan sulfate I biosynthesis, precursor 20 [Golgi apparatus] + PAP [Golgi apparatus]. (No4), no gene assigned.
- 0.000534188 prot_Q9GZX3 [extracellular] + pmet_HMR_7357 [Golgi apparatus] → keratan sulfate I biosynthesis, precursor 23 [Golgi apparatus] + PAP [Golgi apparatus]. (No4), no gene assigned.
- 0.000534188 prot_Q9GZX3 [extracellular] + pmet_HMR_7360 [Golgi apparatus] → keratan sulfate I biosynthesis, precursor 26 [Golgi apparatus] + PAP [Golgi apparatus]. (No4), no gene assigned.
- 0.000534188 prot_Q9GZX3 [extracellular] + pmet_HMR_7363 [Golgi apparatus] → keratan sulfate I biosynthesis, precursor 29 [Golgi apparatus] + PAP [Golgi apparatus]. (No4), no gene assigned.
- 0.000534188 prot_Q9GZX3 [extracellular] + pmet_HMR_7366 [Golgi apparatus] → keratan sulfate I biosynthesis, precursor 32 [Golgi apparatus] + PAP [Golgi apparatus]. (No4), no gene assigned.
- 0.000534188 prot_Q9GZX3 [extracellular] + pmet_HMR_7369 [Golgi apparatus] → keratan sulfate I biosynthesis, precursor 35 [Golgi apparatus] + PAP [Golgi apparatus]. (No4), no gene assigned.
- 0.000534188 prot_Q9GZX3 [extracellular] + pmet_HMR_7447 [Golgi apparatus] → keratan sulfate II biosynthesis, precursor 6 [Golgi apparatus] + PAP [Golgi apparatus]. (No4), no gene assigned.
- 0.000534188 prot_Q9GZX3 [extracellular] + pmet_HMR_7450 [Golgi apparatus] → keratan sulfate II biosynthesis, precursor 9 [Golgi apparatus] + PAP [Golgi apparatus]. (No4), no gene assigned.
- 0.000534188 prot_Q9GZX3 [extracellular] + pmet_HMR_7476 [Golgi apparatus] → keratan sulfate II (core 4-linked), biosynthesis, precursor 6 [Golgi apparatus] + PAP [Golgi apparatus]. (No4), no gene assigned.
- 0.000534188 prot_Q9GZX3 [extracellular] + pmet_HMR_7479 [Golgi apparatus] → keratan sulfate II (core 4-linked), biosynthesis, precursor 9 [Golgi apparatus] + PAP [Golgi apparatus]. (No4), no gene assigned.
- 19.3981 prot_pool [peroxisome] → prot_Q9GZZ1 [extracellular]. draw_prot_Q9GZZ1, encoded by NAA50.
- pmet_HMR_1088 [cytosol] + 0.00154321 prot_Q9GZZ1 [extracellular] → acetyl-CoA [cytosol] + leukotriene E4 [cytosol]. (No16), no gene assigned.
- 0.00154321 prot_Q9GZZ1 [extracellular] + pmet_HMR_1091 [nucleus] → acetyl-CoA [nucleus] + leukotriene E4 [nucleus]. (No16), no gene assigned.
- 0.00154321 prot_Q9GZZ1 [extracellular] + pmet_HMR_1088_REV [cytosol] → CoA [cytosol] + N-acetyl-LTE4 [cytosol]. (reversible) (No16), no gene assigned.
- 0.00154321 prot_Q9GZZ1 [extracellular] + pmet_HMR_1091_REV [nucleus] → CoA [nucleus] + N-acetyl-LTE4 [nucleus]. (reversible) (No16), no gene assigned.
- 29.1651 prot_pool [peroxisome] → prot_Q9H008 [extracellular]. draw_prot_Q9H008, encoded by LHPP.
- pmet_HMR_3975 [endoplasmic reticulum] + 4.97587e-06 prot_Q9H008 [extracellular] → 2 Pi [endoplasmic reticulum]. (No1), no gene assigned.
- 4.97587e-06 prot_Q9H008 [extracellular] + pmet_HMR_3977 [cytosol] → 2 Pi [cytosol]. (No1), no gene assigned.
- 4.97587e-06 prot_Q9H008 [extracellular] + pmet_HMR_3979 [peroxisome] → 2 Pi [peroxisome]. (No1), no gene assigned.
- 4.97587e-06 prot_Q9H008 [extracellular] + pmet_HMR_6912 [mitochondria] → 2 Pi [mitochondria]. (No1), no gene assigned.
- 69.6117 prot_pool [peroxisome] → prot_Q9H093 [extracellular]. draw_prot_Q9H093, encoded by NUAK2.
- pmet_HMR_9577 [cytosol] + 1.73611 prot_Q9H093 [extracellular] → ADP [cytosol] + phosphoprotein [cytosol]. (No201), no gene assigned.
- 115.729 prot_pool [peroxisome] → prot_Q9H0A0 [extracellular]. draw_prot_Q9H0A0, encoded by NAT10.
- pmet_HMR_1088 [cytosol] + 9.4162e-06 prot_Q9H0A0 [extracellular] → acetyl-CoA [cytosol] + leukotriene E4 [cytosol]. (No20), no gene assigned.
- 9.4162e-06 prot_Q9H0A0 [extracellular] + pmet_HMR_1091 [nucleus] → acetyl-CoA [nucleus] + leukotriene E4 [nucleus]. (No20), no gene assigned.
- 7.21501e-06 prot_Q9H0A0 [extracellular] + pmet_HMR_1088_REV [cytosol] → CoA [cytosol] + N-acetyl-LTE4 [cytosol]. (reversible) (No20), no gene assigned.
- 7.21501e-06 prot_Q9H0A0 [extracellular] + pmet_HMR_1091_REV [nucleus] → CoA [nucleus] + N-acetyl-LTE4 [nucleus]. (reversible) (No20), no gene assigned.
- 42.9061 prot_pool [peroxisome] → prot_Q9H0C8 [extracellular]. draw_prot_Q9H0C8, encoded by ILKAP.
- pmet_HMR_9578 [cytosol] + 1.63399e-06 prot_Q9H0C8 [extracellular] → [protein] [cytosol] + Pi [cytosol]. (No29), no gene assigned.
- 103.915 prot_pool [peroxisome] → prot_Q9H0K1 [extracellular]. draw_prot_Q9H0K1, encoded by SIK2.
- pmet_HMR_9577 [cytosol] + 1.73611 prot_Q9H0K1 [extracellular] → ADP [cytosol] + phosphoprotein [cytosol]. (No225), no gene assigned.
- 14.3653 prot_pool [peroxisome] → prot_Q9H0N5 [extracellular]. draw_prot_Q9H0N5, encoded by PCBD2.
- pmet_HMR_4539 [cytosol] + 1.15741e-05 prot_Q9H0N5 [extracellular] → H2O [cytosol] + O2-4a-cyclic-tetrahydrobiopterin [cytosol]. (No1), no gene assigned.
- 1.15741e-05 prot_Q9H0N5 [extracellular] + pmet_HMR_4540 [nucleus] → H2O [nucleus] + O2-4a-cyclic-tetrahydrobiopterin [nucleus]. (No1), no gene assigned.
- 1.15741e-05 prot_Q9H0N5 [extracellular] + pmet_HMR_4541 [cytosol] → quinonoid dihydrobiopterin [cytosol]. (No1), no gene assigned.
- 1.15741e-05 prot_Q9H0N5 [extracellular] + pmet_HMR_4542 [nucleus] → quinonoid dihydrobiopterin [nucleus]. (No1), no gene assigned.
- 1.15741e-05 prot_Q9H0N5 [extracellular] + pmet_HMR_4543 [cytosol] → H2O [cytosol] + quinonoid dihydrobiopterin [cytosol]. (No1), no gene assigned.
- 1.15741e-05 prot_Q9H0N5 [extracellular] + pmet_HMR_4544 [nucleus] → H2O [nucleus] + quinonoid dihydrobiopterin [nucleus]. (No1), no gene assigned.
- 1.15741e-05 prot_Q9H0N5 [extracellular] + pmet_HMR_8538 [cytosol] → dihydrobiopterin [cytosol] + H2O [cytosol]. (No1), no gene assigned.
- 1.15741e-05 prot_Q9H0N5 [extracellular] + pmet_HMR_4539_REV [cytosol] → 4alpha-hydroxytetrahydrobiopterin [cytosol]. (reversible) (No1), no gene assigned.
- 1.15741e-05 prot_Q9H0N5 [extracellular] + pmet_HMR_4540_REV [nucleus] → 4alpha-hydroxytetrahydrobiopterin [nucleus]. (reversible) (No1), no gene assigned.
- 1.15741e-05 prot_Q9H0N5 [extracellular] + pmet_HMR_4541_REV [cytosol] → O2-4a-cyclic-tetrahydrobiopterin [cytosol]. (reversible) (No1), no gene assigned.
- 1.15741e-05 prot_Q9H0N5 [extracellular] + pmet_HMR_4542_REV [nucleus] → O2-4a-cyclic-tetrahydrobiopterin [nucleus]. (reversible) (No1), no gene assigned.
- 1.15741e-05 prot_Q9H0N5 [extracellular] + pmet_HMR_4543_REV [cytosol] → 4alpha-hydroxytetrahydrobiopterin [cytosol]. (reversible) (No1), no gene assigned.
- 1.15741e-05 prot_Q9H0N5 [extracellular] + pmet_HMR_4544_REV [nucleus] → 4alpha-hydroxytetrahydrobiopterin [nucleus]. (reversible) (No1), no gene assigned.
- 37.9477 prot_pool [peroxisome] → prot_Q9H0P0 [extracellular]. draw_prot_Q9H0P0, encoded by NT5C3 [NT5C3A].
- pmet_HMR_4010 [cytosol] + 9.61169e-07 prot_Q9H0P0 [extracellular] → adenosine [cytosol] + Pi [cytosol]. (No2), no gene assigned.
- 9.61169e-07 prot_Q9H0P0 [extracellular] + pmet_HMR_4082 [mitochondria] → adenosine [mitochondria] + Pi [mitochondria]. (No2), no gene assigned.
- 9.61169e-07 prot_Q9H0P0 [extracellular] + pmet_HMR_4417 [cytosol] → inosine [cytosol] + Pi [cytosol]. (No2), no gene assigned.
- 9.61169e-07 prot_Q9H0P0 [extracellular] + pmet_HMR_4449 [cytosol] → guanosine [cytosol] + Pi [cytosol]. (No2), no gene assigned.
- 9.61169e-07 prot_Q9H0P0 [extracellular] + pmet_HMR_4602 [cytosol] → deoxyguanosine [cytosol] + Pi [cytosol]. (No2), no gene assigned.
- 9.61169e-07 prot_Q9H0P0 [extracellular] + pmet_HMR_4632 [cytosol] → deoxyadenosine [cytosol] + Pi [cytosol]. (No2), no gene assigned.
- 9.61169e-07 prot_Q9H0P0 [extracellular] + pmet_HMR_4705 [cytosol] → Pi [cytosol] + xanthosine [cytosol]. (No2), no gene assigned.
- 9.61169e-07 prot_Q9H0P0 [extracellular] + pmet_HMR_4056 [cytosol] → Pi [cytosol] + thymidine [cytosol]. (No2), no gene assigned.
- 9.61169e-07 prot_Q9H0P0 [extracellular] + pmet_HMR_4177 [cytosol] → cytidine [cytosol] + Pi [cytosol]. (No2), no gene assigned.
- 9.61169e-07 prot_Q9H0P0 [extracellular] + pmet_HMR_4484 [mitochondria] → Pi [mitochondria] + thymidine [mitochondria]. (No2), no gene assigned.
- 9.61169e-07 prot_Q9H0P0 [extracellular] + pmet_HMR_4510 [cytosol] → deoxycytidine [cytosol] + Pi [cytosol]. (No2), no gene assigned.
- 9.61169e-07 prot_Q9H0P0 [extracellular] + pmet_HMR_4252 [cytosol] → nicotinate D-ribonucleoside [cytosol] + Pi [cytosol]. (No2), no gene assigned.
- 9.61169e-07 prot_Q9H0P0 [extracellular] + pmet_HMR_4264 [cytosol] → nicotinamide ribonucleoside [cytosol] + Pi [cytosol]. (No2), no gene assigned.
- 50.6461 prot_pool [peroxisome] → prot_Q9H0S4 [extracellular]. draw_prot_Q9H0S4, encoded by DDX47.
- pmet_HMR_6916 [mitochondria] + 1.25125e-05 prot_Q9H0S4 [extracellular] → ATP [mitochondria] + 4 H+ [mitochondria] + H2O [mitochondria]. (No137), no gene assigned.
- 96.7665 prot_pool [peroxisome] → prot_Q9H1B5 [extracellular]. draw_prot_Q9H1B5, encoded by XYLT2.
- 35.6836 prot_pool [peroxisome] → prot_Q9H1D9 [extracellular]. draw_prot_Q9H1D9, encoded by POLR3F.
- pmet_HMR_7161 [cytosol] + 9.27644e-07 prot_Q9H1D9 [extracellular] → PPi [cytosol] + RNA [cytosol]. (No20), no gene assigned.
- 20.8367 prot_pool [peroxisome] → prot_Q9H1M0 [extracellular]. draw_prot_Q9H1M0, encoded by NUP62CL.
- pmet_HMR_7796 [cytosol] + 7.01459e-10 prot_Q9H1M0 [extracellular] → UTP [nucleus]. (No22), no gene assigned.
- 7.01459e-10 prot_Q9H1M0 [extracellular] + pmet_HMR_7796_REV [nucleus] → UTP [cytosol]. (reversible) (No22), no gene assigned.
- 52.3171 prot_pool [peroxisome] → prot_Q9H237 [extracellular]. draw_prot_Q9H237, encoded by PORCN.
- pmet_HMR_1088 [cytosol] + 9.4162e-06 prot_Q9H237 [extracellular] → acetyl-CoA [cytosol] + leukotriene E4 [cytosol]. (No9), no gene assigned.
- 9.4162e-06 prot_Q9H237 [extracellular] + pmet_HMR_1091 [nucleus] → acetyl-CoA [nucleus] + leukotriene E4 [nucleus]. (No9), no gene assigned.
- 7.21501e-06 prot_Q9H237 [extracellular] + pmet_HMR_1088_REV [cytosol] → CoA [cytosol] + N-acetyl-LTE4 [cytosol]. (reversible) (No9), no gene assigned.
- 7.21501e-06 prot_Q9H237 [extracellular] + pmet_HMR_1091_REV [nucleus] → CoA [nucleus] + N-acetyl-LTE4 [nucleus]. (reversible) (No9), no gene assigned.
- 41.0158 prot_pool [peroxisome] → prot_Q9H2F3 [extracellular]. draw_prot_Q9H2F3, encoded by HSD3B7.
- pmet_HMR_9804 [mitochondria] + 0.0015753 prot_Q9H2F3 [extracellular] → H+ [mitochondria] + NADPH [mitochondria] + 3-oxopropionyl-CoA [mitochondria]. (No1), no gene assigned.
- 0.0015753 prot_Q9H2F3 [extracellular] + pmet_HMR_1098 [cytosol] → 15-oxo-lipoxin A4 [cytosol] + H+ [cytosol] + NADPH [cytosol]. (No1), no gene assigned.
- 0.0015753 prot_Q9H2F3 [extracellular] + pmet_HMR_1813 [endoplasmic reticulum] → 5beta-cholestane-3alpha,7alpha,12alpha,24s,25-pentol [endoplasmic reticulum] + NADP+ [endoplasmic reticulum]. (No1), no gene assigned.
- 0.0015753 prot_Q9H2F3 [extracellular] + pmet_HMR_9804_REV [mitochondria] → 3-hydroxypropionyl-CoA [mitochondria] + NADP+ [mitochondria]. (reversible) (No1), no gene assigned.
- 0.0015753 prot_Q9H2F3 [extracellular] + pmet_HMR_1098_REV [cytosol] → 13,14-dihydro-15-oxo-lipoxin A4 [cytosol] + NADP+ [cytosol]. (reversible) (No1), no gene assigned.
- 0.0015753 prot_Q9H2F3 [extracellular] + pmet_HMR_1813_REV [endoplasmic reticulum] → 3alpha,7alpha,12alpha,25-tetrahydroxy-5beta-cholestane-24-one [endoplasmic reticulum] + H+ [endoplasmic reticulum] + NADPH [endoplasmic reticulum]. (reversible) (No1), no gene assigned.
- 142.693 prot_pool [peroxisome] → prot_Q9H2G2 [extracellular]. draw_prot_Q9H2G2, encoded by SLK.
- pmet_HMR_9577 [cytosol] + 1.73611 prot_Q9H2G2 [extracellular] → ADP [cytosol] + phosphoprotein [cytosol]. (No21), no gene assigned.
- 105.405 prot_pool [peroxisome] → prot_Q9H2K8 [extracellular]. draw_prot_Q9H2K8, encoded by TAOK3.
- pmet_HMR_9577 [cytosol] + 1.73611 prot_Q9H2K8 [extracellular] → ADP [cytosol] + phosphoprotein [cytosol]. (No143), no gene assigned.
- 40.3538 prot_pool [peroxisome] → prot_Q9H2M3 [extracellular]. draw_prot_Q9H2M3, encoded by BHMT2.
- pmet_HMR_4699 [cytosol] + 0.00740741 prot_Q9H2M3 [extracellular] → dimethylglycine [cytosol] + methionine [cytosol]. (No1), no gene assigned.
- 114.759 prot_pool [peroxisome] → prot_Q9H2U1 [extracellular]. draw_prot_Q9H2U1, encoded by DHX36.
- pmet_HMR_6916 [mitochondria] + 1.25125e-05 prot_Q9H2U1 [extracellular] → ATP [mitochondria] + 4 H+ [mitochondria] + H2O [mitochondria]. (No121), no gene assigned.
- 37.9198 prot_pool [peroxisome] → prot_Q9H2U2 [extracellular]. draw_prot_Q9H2U2, encoded by PPA2.
- pmet_HMR_3975 [endoplasmic reticulum] + 4.97587e-06 prot_Q9H2U2 [extracellular] → 2 Pi [endoplasmic reticulum]. (No2), no gene assigned.
- 4.97587e-06 prot_Q9H2U2 [extracellular] + pmet_HMR_3977 [cytosol] → 2 Pi [cytosol]. (No2), no gene assigned.
- 4.97587e-06 prot_Q9H2U2 [extracellular] + pmet_HMR_3979 [peroxisome] → 2 Pi [peroxisome]. (No2), no gene assigned.
- 4.97587e-06 prot_Q9H2U2 [extracellular] + pmet_HMR_6912 [mitochondria] → 2 Pi [mitochondria]. (No2), no gene assigned.
- 130.965 prot_pool [peroxisome] → prot_Q9H2X6 [extracellular]. draw_prot_Q9H2X6, encoded by HIPK2.
- pmet_HMR_9577 [cytosol] + 1.73611 prot_Q9H2X6 [extracellular] → ADP [cytosol] + phosphoprotein [cytosol]. (No18), no gene assigned.
- 46.0895 prot_pool [peroxisome] → prot_Q9H3H5 [extracellular]. draw_prot_Q9H3H5, encoded by DPAGT1.
- 46.1102 prot_pool [peroxisome] → prot_Q9H3Q3 [extracellular]. draw_prot_Q9H3Q3, encoded by GAL3ST2.
- pmet_HMR_6829 [cytosol] + 0.000534188 prot_Q9H3Q3 [extracellular] → 3,3-diiodo-L-thyronine-4-O-sulfate [cytosol] + PAP [cytosol]. (No7), no gene assigned.
- 27.265 prot_pool [peroxisome] → prot_Q9H3S4 [extracellular]. draw_prot_Q9H3S4, encoded by TPK1.
- ATP [cytosol] + thiamin [cytosol] + 0.00402576 prot_Q9H3S4 [extracellular] → AMP [cytosol] + thiamin-PP [cytosol]. (No1), encoded by TPK1.
- 49.4592 prot_pool [peroxisome] → prot_Q9H3S5 [extracellular]. draw_prot_Q9H3S5, encoded by PIGM.
- pmet_HMR_0765 [endoplasmic reticulum] + 5.46162e-08 prot_Q9H3S5 [extracellular] → LacCer pool [endoplasmic reticulum] + UDP [endoplasmic reticulum]. (No15), no gene assigned.
- 5.46162e-08 prot_Q9H3S5 [extracellular] + pmet_HMR_0924 [cytosol] → digalactosylceramide [cytosol] + UDP [cytosol]. (No15), no gene assigned.
- 5.46162e-08 prot_Q9H3S5 [extracellular] + pmet_HMR_0925 [Golgi apparatus] → digalactosylceramide [Golgi apparatus] + UDP [Golgi apparatus]. (No15), no gene assigned.
- 5.46162e-08 prot_Q9H3S5 [extracellular] + pmet_HMR_0926 [cytosol] → LacCer pool [cytosol] + UDP [cytosol]. (No15), no gene assigned.
- 5.08751e-08 prot_Q9H3S5 [extracellular] + pmet_HMR_8383 [endoplasmic reticulum] → dolichyl-phosphate [endoplasmic reticulum] + mgacpail heparan sulfate [endoplasmic reticulum]. (No1), no gene assigned.
- 178.973 prot_pool [peroxisome] → prot_Q9H3S7 [extracellular]. draw_prot_Q9H3S7, encoded by PTPN23.
- pmet_HMR_7618 [cytosol] + 1.07666e-06 prot_Q9H3S7 [extracellular] → L-tyrosine [cytosol] + Pi [cytosol]. (No5), no gene assigned.
- 133.742 prot_pool [peroxisome] → prot_Q9H422 [extracellular]. draw_prot_Q9H422, encoded by HIPK3.
- pmet_HMR_9577 [cytosol] + 1.73611 prot_Q9H422 [extracellular] → ADP [cytosol] + phosphoprotein [cytosol]. (No87), no gene assigned.
- 34.1426 prot_pool [peroxisome] → prot_Q9H477 [extracellular]. draw_prot_Q9H477, encoded by RBKS.
- ATP [cytosol] + D-ribulose [cytosol] + 2.83447e-05 prot_Q9H477 [extracellular] → ADP [cytosol] + ribulose-5-phosphate [cytosol]. (No1), encoded by RBKS.
- 2.67094e-05 prot_Q9H477 [extracellular] + pmet_HMR_4350 [cytosol] → ATP [cytosol] + ribose [cytosol]. (No2), no gene assigned.
- 2.83447e-05 prot_Q9H477 [extracellular] + pmet_HMR_8074 [cytosol] → 2-deoxy-D-ribose-5-phosphate [cytosol] + ADP [cytosol]. (No2), no gene assigned.
- 2.83447e-05 prot_Q9H477 [extracellular] + pmet_HMR_4350_REV [cytosol] → ADP [cytosol] + ribose-5-phosphate [cytosol]. (reversible) (No2), no gene assigned.
- 35.1709 prot_pool [peroxisome] → prot_Q9H479 [extracellular]. draw_prot_Q9H479, encoded by FN3K.
- pmet_HMR_4182 [cytosol] + 8.68056e-05 prot_Q9H479 [extracellular] → CMP [cytosol] + GDP [cytosol]. (No4), no gene assigned.
- 50.0512 prot_pool [peroxisome] → prot_Q9H490 [extracellular]. draw_prot_Q9H490, encoded by PIGU.
- pmet_HMR_8402 [endoplasmic reticulum] + 7.01459e-10 prot_Q9H490 [extracellular] → em2emgacpail [endoplasmic reticulum] + gpi [endoplasmic reticulum]. (No2), no gene assigned.
- 7.01459e-10 prot_Q9H490 [extracellular] + pmet_HMR_8404 [endoplasmic reticulum] → gpi [endoplasmic reticulum] + gpi [endoplasmic reticulum]. (No2), no gene assigned.
- 7.01459e-10 prot_Q9H490 [extracellular] + pmet_HMR_8406 [endoplasmic reticulum] → gpi [endoplasmic reticulum] + m3gacpail [endoplasmic reticulum]. (No2), no gene assigned.
- 7.01459e-10 prot_Q9H490 [extracellular] + pmet_HMR_8407 [endoplasmic reticulum] → gpi [endoplasmic reticulum] + mem2emgacpail [endoplasmic reticulum]. (No2), no gene assigned.
- 250.792 prot_pool [peroxisome] → prot_Q9H4A3 [extracellular]. draw_prot_Q9H4A3, encoded by WNK1.
- pmet_HMR_9577 [cytosol] + 1.73611 prot_Q9H4A3 [extracellular] → ADP [cytosol] + phosphoprotein [cytosol]. (No17), no gene assigned.
- 72.5951 prot_pool [peroxisome] → prot_Q9H4A4 [extracellular]. draw_prot_Q9H4A4, encoded by RNPEP.
- pmet_HMR_1080 [cytosol] + 1.86428e-05 prot_Q9H4A4 [extracellular] → leukotriene B4 [cytosol]. (No2), no gene assigned.
- 71.6289 prot_pool [peroxisome] → prot_Q9H4B4 [extracellular]. draw_prot_Q9H4B4, encoded by PLK3.
- pmet_HMR_9577 [cytosol] + 0.0200417 prot_Q9H4B4 [extracellular] → ADP [cytosol] + phosphoprotein [cytosol]. (No233), no gene assigned.
- 34.2003 prot_pool [peroxisome] → prot_Q9H4F1 [extracellular]. draw_prot_Q9H4F1, encoded by ST6GALNAC4.
- pmet_HMR_8168 [Golgi apparatus] + 0.00047081 prot_Q9H4F1 [extracellular] → CMP [Golgi apparatus] + GD1alpha [Golgi apparatus]. (No1), no gene assigned.
- 0.00047081 prot_Q9H4F1 [extracellular] + pmet_HMR_0823 [cytosol] → CMP [cytosol] + GD1a [cytosol]. (No1), no gene assigned.
- 117.401 prot_pool [peroxisome] → prot_Q9H4L7 [extracellular]. draw_prot_Q9H4L7, encoded by SMARCAD1.
- pmet_HMR_6916 [mitochondria] + 8.16993e-06 prot_Q9H4L7 [extracellular] → ATP [mitochondria] + 4 H+ [mitochondria] + H2O [mitochondria]. (No101), no gene assigned.
- 28.2535 prot_pool [peroxisome] → prot_Q9H4Y5 [extracellular]. draw_prot_Q9H4Y5, encoded by GSTO2.
- pmet_HMR_6815 [cytosol] + 2.89352e-08 prot_Q9H4Y5 [extracellular] → dopaminochrome [cytosol] + GSH [cytosol]. (No2), no gene assigned.
- 2.02758e-07 prot_Q9H4Y5 [extracellular] + pmet_HMR_1050 [cytosol] → hepoxilin A3-c [cytosol]. (No2), no gene assigned.
- 2.02758e-07 prot_Q9H4Y5 [extracellular] + pmet_HMR_1054 [peroxisome] → hepoxilin A3-c [peroxisome]. (No2), no gene assigned.
- 2.02758e-07 prot_Q9H4Y5 [extracellular] + pmet_HMR_1119 [cytosol] → 12-oxo-c-LTB3 [cytosol]. (No2), no gene assigned.
- 2.02758e-07 prot_Q9H4Y5 [extracellular] + pmet_HMR_1120 [mitochondria] → 12-oxo-c-LTB3 [mitochondria]. (No2), no gene assigned.
- 2.02758e-07 prot_Q9H4Y5 [extracellular] + pmet_HMR_1121 [endoplasmic reticulum] → 12-oxo-c-LTB3 [endoplasmic reticulum]. (No2), no gene assigned.
- 2.02758e-07 prot_Q9H4Y5 [extracellular] + pmet_HMR_1122 [peroxisome] → 12-oxo-c-LTB3 [peroxisome]. (No2), no gene assigned.
- 2.89352e-08 prot_Q9H4Y5 [extracellular] + pmet_HMR_2068 [cytosol] → estrone-2,3-quinone [cytosol] + GSH [cytosol]. (No2), no gene assigned.
- 2.89352e-08 prot_Q9H4Y5 [extracellular] + pmet_HMR_2069 [mitochondria] → estrone-2,3-quinone [mitochondria] + GSH [mitochondria]. (No2), no gene assigned.
- 2.89352e-08 prot_Q9H4Y5 [extracellular] + pmet_HMR_2070 [endoplasmic reticulum] → estrone-2,3-quinone [endoplasmic reticulum] + GSH [endoplasmic reticulum]. (No2), no gene assigned.
- 2.89352e-08 prot_Q9H4Y5 [extracellular] + pmet_HMR_2071 [peroxisome] → estrone-2,3-quinone [peroxisome] + GSH [peroxisome]. (No2), no gene assigned.
- 2.89352e-08 prot_Q9H4Y5 [extracellular] + pmet_HMR_2072 [cytosol] → estrone-2,3-quinone [cytosol] + GSH [cytosol]. (No2), no gene assigned.
- 2.89352e-08 prot_Q9H4Y5 [extracellular] + pmet_HMR_2073 [mitochondria] → estrone-2,3-quinone [mitochondria] + GSH [mitochondria]. (No2), no gene assigned.
- 2.89352e-08 prot_Q9H4Y5 [extracellular] + pmet_HMR_2074 [endoplasmic reticulum] → estrone-2,3-quinone [endoplasmic reticulum] + GSH [endoplasmic reticulum]. (No2), no gene assigned.
- 2.89352e-08 prot_Q9H4Y5 [extracellular] + pmet_HMR_2075 [peroxisome] → estrone-2,3-quinone [peroxisome] + GSH [peroxisome]. (No2), no gene assigned.
- 2.89352e-08 prot_Q9H4Y5 [extracellular] + pmet_HMR_2083 [cytosol] → estrone-3,4-quinone [cytosol] + GSH [cytosol]. (No2), no gene assigned.
- 2.89352e-08 prot_Q9H4Y5 [extracellular] + pmet_HMR_2084 [mitochondria] → estrone-3,4-quinone [mitochondria] + GSH [mitochondria]. (No2), no gene assigned.
- 2.89352e-08 prot_Q9H4Y5 [extracellular] + pmet_HMR_2085 [endoplasmic reticulum] → estrone-3,4-quinone [endoplasmic reticulum] + GSH [endoplasmic reticulum]. (No2), no gene assigned.
- 2.89352e-08 prot_Q9H4Y5 [extracellular] + pmet_HMR_2086 [peroxisome] → estrone-3,4-quinone [peroxisome] + GSH [peroxisome]. (No2), no gene assigned.
- 2.02758e-07 prot_Q9H4Y5 [extracellular] + pmet_HMR_2095 [cytosol] → 4-hydroxy-17beta-estradiol-2-S-glutathione [cytosol]. (No2), no gene assigned.
- 2.02758e-07 prot_Q9H4Y5 [extracellular] + pmet_HMR_2096 [mitochondria] → 4-hydroxy-17beta-estradiol-2-S-glutathione [mitochondria]. (No2), no gene assigned.
- 2.02758e-07 prot_Q9H4Y5 [extracellular] + pmet_HMR_2097 [endoplasmic reticulum] → 4-hydroxy-17beta-estradiol-2-S-glutathione [endoplasmic reticulum]. (No2), no gene assigned.
- 2.02758e-07 prot_Q9H4Y5 [extracellular] + pmet_HMR_2098 [peroxisome] → 4-hydroxy-17beta-estradiol-2-S-glutathione [peroxisome]. (No2), no gene assigned.
- 2.02758e-07 prot_Q9H4Y5 [extracellular] + pmet_HMR_2106 [cytosol] → 2-hydroxy-17beta-estradiol-4-S-glutathione [cytosol]. (No2), no gene assigned.
- 2.02758e-07 prot_Q9H4Y5 [extracellular] + pmet_HMR_2107 [mitochondria] → 2-hydroxy-17beta-estradiol-4-S-glutathione [mitochondria]. (No2), no gene assigned.
- 2.02758e-07 prot_Q9H4Y5 [extracellular] + pmet_HMR_2108 [endoplasmic reticulum] → 2-hydroxy-17beta-estradiol-4-S-glutathione [endoplasmic reticulum]. (No2), no gene assigned.
- 2.02758e-07 prot_Q9H4Y5 [extracellular] + pmet_HMR_2109 [peroxisome] → 2-hydroxy-17beta-estradiol-4-S-glutathione [peroxisome]. (No2), no gene assigned.
- 2.02758e-07 prot_Q9H4Y5 [extracellular] + pmet_HMR_2110 [cytosol] → 2-hydroxy-17beta-estradiol-1-S-glutathione [cytosol]. (No2), no gene assigned.
- 2.02758e-07 prot_Q9H4Y5 [extracellular] + pmet_HMR_2111 [mitochondria] → 2-hydroxy-17beta-estradiol-1-S-glutathione [mitochondria]. (No2), no gene assigned.
- 2.02758e-07 prot_Q9H4Y5 [extracellular] + pmet_HMR_2112 [endoplasmic reticulum] → 2-hydroxy-17beta-estradiol-1-S-glutathione [endoplasmic reticulum]. (No2), no gene assigned.
- 2.02758e-07 prot_Q9H4Y5 [extracellular] + pmet_HMR_2113 [peroxisome] → 2-hydroxy-17beta-estradiol-1-S-glutathione [peroxisome]. (No2), no gene assigned.
- 2.02758e-07 prot_Q9H4Y5 [extracellular] + pmet_HMR_1367 [cytosol] → S-(PGJ2)-glutathione [cytosol]. (No2), no gene assigned.
- 2.02758e-07 prot_Q9H4Y5 [extracellular] + pmet_HMR_1370 [cytosol] → S-(PGA2)-glutathione [cytosol]. (No2), no gene assigned.
- 2.02758e-07 prot_Q9H4Y5 [extracellular] + pmet_HMR_1379 [cytosol] → S-(9-deoxy-delta9,12-PGD2)-glutathione [cytosol]. (No2), no gene assigned.
- 2.02758e-07 prot_Q9H4Y5 [extracellular] + pmet_HMR_1384 [cytosol] → S-(9-deoxy-delta12-PGD2)-glutathione [cytosol]. (No2), no gene assigned.
- 2.02758e-07 prot_Q9H4Y5 [extracellular] + pmet_HMR_1398 [cytosol] → S-(PGA1)-glutathione [cytosol]. (No2), no gene assigned.
- 2.89352e-08 prot_Q9H4Y5 [extracellular] + pmet_HMR_6995 [cytosol] → benzo[a]pyrene-4,5-oxide [cytosol] + GSH [cytosol]. (No2), no gene assigned.
- 2.02758e-07 prot_Q9H4Y5 [extracellular] + pmet_HMR_6998 [cytosol] → 7,8-dihydro-7-hydroxy-8-S-glutathionyl-benzo[a]pyrene [cytosol] + H2O [cytosol]. (No2), no gene assigned.
- 2.02758e-07 prot_Q9H4Y5 [extracellular] + pmet_HMR_7003 [cytosol] → (1R)-hydroxy-(2R)-glutathionyl-1,2-dihydronaphthalene [cytosol]. (No2), no gene assigned.
- 2.02758e-07 prot_Q9H4Y5 [extracellular] + pmet_HMR_7013 [cytosol] → (1S)-hydroxy-(2S)-glutathionyl-1,2-dihydronaphthalene [cytosol]. (No2), no gene assigned.
- 2.02758e-07 prot_Q9H4Y5 [extracellular] + pmet_HMR_7022 [cytosol] → aflatoxin B1-exo-8,9-epoxide-GSH [cytosol]. (No2), no gene assigned.
- 2.02758e-07 prot_Q9H4Y5 [extracellular] + pmet_HMR_7029 [cytosol] → hydrochloride [cytosol] + S-(1,2-dichlorovinyl)glutathione [cytosol]. (No2), no gene assigned.
- 2.02758e-07 prot_Q9H4Y5 [extracellular] + pmet_HMR_7041 [cytosol] → 3,4-dihydro-3-hydroxy-4-S-glutathionyl bromobenzene [cytosol]. (No2), no gene assigned.
- 2.02758e-07 prot_Q9H4Y5 [extracellular] + pmet_HMR_7050 [cytosol] → 2,3-dihydro-2-S-glutathionyl-3-hydroxy bromobenzene [cytosol]. (No2), no gene assigned.